Reactions with no subsystem in Saccharomyces cerevisiae S288C (part 65 of 132)
Subsystem of modelSCE_EST (edkerk/pcSecYeastSpecies), a genome-scale metabolic model of Saccharomyces cerevisiae S288C. It holds 21264 reactions and 874 genes.

12429. MLCL (1-18:1, 2-16:1, 4-16:1):PC (1-16:1, 2-18:1) acyltransferase, mitochondrial membrane (r_2769_rvs)
   cardiolipin (1-18:1, 2-16:1, 3-18:1, 4-16:1) + 1-acylglycerophosphocholine (16:1) -> monolysocardiolipin (1-18:1, 2-16:1, 4-16:1) + phosphatidylcholine (1-16:1, 2-18:1)  (mitochondrial membrane)
   Genes: TAZ1

12430. MLCL (1-18:1, 2-16:1, 4-16:1):PC (1-18:0, 2-18:1) acyltransferase, mitochondrial membrane (r_2770_fwd)
   monolysocardiolipin (1-18:1, 2-16:1, 4-16:1) + phosphatidylcholine (1-18:0, 2-18:1) -> cardiolipin (1-18:1, 2-16:1, 3-18:1, 4-16:1) + 1-acylglycerophosphocholine (18:0)  (mitochondrial membrane)
   Genes: TAZ1

12431. MLCL (1-18:1, 2-16:1, 4-16:1):PC (1-18:0, 2-18:1) acyltransferase, mitochondrial membrane (r_2770_rvs)
   cardiolipin (1-18:1, 2-16:1, 3-18:1, 4-16:1) + 1-acylglycerophosphocholine (18:0) -> monolysocardiolipin (1-18:1, 2-16:1, 4-16:1) + phosphatidylcholine (1-18:0, 2-18:1)  (mitochondrial membrane)
   Genes: TAZ1

12432. MLCL (1-18:1, 2-16:1, 4-16:1):PC (1-18:1, 2-18:1) acyltransferase, mitochondrial membrane (r_2771_fwd)
   monolysocardiolipin (1-18:1, 2-16:1, 4-16:1) + phosphatidylcholine (1-18:1, 2-18:1) -> cardiolipin (1-18:1, 2-16:1, 3-18:1, 4-16:1) + 1-acylglycerophosphocholine (18:1)  (mitochondrial membrane)
   Genes: TAZ1

12433. MLCL (1-18:1, 2-16:1, 4-16:1):PC (1-18:1, 2-18:1) acyltransferase, mitochondrial membrane (r_2771_rvs)
   cardiolipin (1-18:1, 2-16:1, 3-18:1, 4-16:1) + 1-acylglycerophosphocholine (18:1) -> monolysocardiolipin (1-18:1, 2-16:1, 4-16:1) + phosphatidylcholine (1-18:1, 2-18:1)  (mitochondrial membrane)
   Genes: TAZ1

12434. MLCL (2-16:1, 3-18:0, 4-16:1):PC (1-18:1, 2-18:1) acyltransferase, mitochondrial membrane (r_2643_fwd)
   monolysocardiolipin (2-16:1, 3-18:0, 4-16:1) + phosphatidylcholine (1-18:1, 2-18:1) -> cardiolipin (1-18:1, 2-16:1, 3-18:0, 4-16:1) + 1-acylglycerophosphocholine (18:1)  (mitochondrial membrane)
   Genes: TAZ1

12435. CL (1-18:1, 2-16:1, 3-18:0, 4-16:1) phospholipase (3-position), mitochondrial membrane (r_2612)
   H2O + cardiolipin (1-18:1, 2-16:1, 3-18:0, 4-16:1) -> H+ + stearate + monolysocardiolipin (1-18:1, 2-16:1, 4-16:1)  (mitochondrial membrane)
   Genes: CLD1

12436. MLCL (2-16:1, 3-18:0, 4-16:1):PC (1-16:0, 2-18:1) acyltransferase, mitochondrial membrane (r_2640_rvs)
   cardiolipin (1-18:1, 2-16:1, 3-18:0, 4-16:1) + 1-acylglycerophosphocholine (16:0) -> monolysocardiolipin (2-16:1, 3-18:0, 4-16:1) + phosphatidylcholine (1-16:0, 2-18:1)  (mitochondrial membrane)
   Genes: TAZ1

12437. MLCL (2-16:1, 3-18:0, 4-16:1):PC (1-16:0, 2-16:1) acyltransferase, mitochondrial membrane (r_2636_fwd)
   monolysocardiolipin (2-16:1, 3-18:0, 4-16:1) + phosphatidylcholine (1-16:0, 2-16:1) -> cardiolipin (1-16:1, 2-16:1, 3-18:0, 4-16:1) + 1-acylglycerophosphocholine (16:0)  (mitochondrial membrane)
   Genes: TAZ1

12438. CL (1-16:1, 2-16:1, 3-18:0, 4-16:1) phospholipase (3-position), mitochondrial membrane (r_2606)
   H2O + cardiolipin (1-16:1, 2-16:1, 3-18:0, 4-16:1) -> H+ + stearate + monolysocardiolipin (1-16:1, 2-16:1, 4-16:1)  (mitochondrial membrane)
   Genes: CLD1

12439. MLCL (1-16:1, 2-16:1, 4-16:1):PC (1-16:0, 2-16:1) acyltransferase, mitochondrial membrane (r_2732_fwd)
   monolysocardiolipin (1-16:1, 2-16:1, 4-16:1) + phosphatidylcholine (1-16:0, 2-16:1) -> cardiolipin (1-16:1, 2-16:1, 3-16:1, 4-16:1) + 1-acylglycerophosphocholine (16:0)  (mitochondrial membrane)
   Genes: TAZ1

12440. MLCL (1-16:1, 2-16:1, 4-16:1):PC (1-16:0, 2-16:1) acyltransferase, mitochondrial membrane (r_2732_rvs)
   cardiolipin (1-16:1, 2-16:1, 3-16:1, 4-16:1) + 1-acylglycerophosphocholine (16:0) -> monolysocardiolipin (1-16:1, 2-16:1, 4-16:1) + phosphatidylcholine (1-16:0, 2-16:1)  (mitochondrial membrane)
   Genes: TAZ1

12441. MLCL (1-16:1, 2-16:1, 4-16:1):PC (1-16:1, 2-16:1) acyltransferase, mitochondrial membrane (r_2733_fwd)
   monolysocardiolipin (1-16:1, 2-16:1, 4-16:1) + phosphatidylcholine (1-16:1, 2-16:1) -> cardiolipin (1-16:1, 2-16:1, 3-16:1, 4-16:1) + 1-acylglycerophosphocholine (16:1)  (mitochondrial membrane)
   Genes: TAZ1

12442. MLCL (1-16:1, 2-16:1, 4-16:1):PC (1-16:1, 2-16:1) acyltransferase, mitochondrial membrane (r_2733_rvs)
   cardiolipin (1-16:1, 2-16:1, 3-16:1, 4-16:1) + 1-acylglycerophosphocholine (16:1) -> monolysocardiolipin (1-16:1, 2-16:1, 4-16:1) + phosphatidylcholine (1-16:1, 2-16:1)  (mitochondrial membrane)
   Genes: TAZ1

12443. MLCL (1-16:1, 2-16:1, 4-16:1):PC (1-18:0, 2-16:1) acyltransferase, mitochondrial membrane (r_2734_fwd)
   monolysocardiolipin (1-16:1, 2-16:1, 4-16:1) + phosphatidylcholine (1-18:0, 2-16:1) -> cardiolipin (1-16:1, 2-16:1, 3-16:1, 4-16:1) + 1-acylglycerophosphocholine (18:0)  (mitochondrial membrane)
   Genes: TAZ1

12444. MLCL (1-16:1, 2-16:1, 4-16:1):PC (1-18:0, 2-16:1) acyltransferase, mitochondrial membrane (r_2734_rvs)
   cardiolipin (1-16:1, 2-16:1, 3-16:1, 4-16:1) + 1-acylglycerophosphocholine (18:0) -> monolysocardiolipin (1-16:1, 2-16:1, 4-16:1) + phosphatidylcholine (1-18:0, 2-16:1)  (mitochondrial membrane)
   Genes: TAZ1

12445. MLCL (1-16:1, 2-16:1, 4-16:1):PC (1-18:1, 2-16:1) acyltransferase, mitochondrial membrane (r_2735_fwd)
   monolysocardiolipin (1-16:1, 2-16:1, 4-16:1) + phosphatidylcholine (1-18:1, 2-16:1) -> cardiolipin (1-16:1, 2-16:1, 3-16:1, 4-16:1) + 1-acylglycerophosphocholine (18:1)  (mitochondrial membrane)
   Genes: TAZ1

12446. MLCL (1-16:1, 2-16:1, 4-16:1):PC (1-18:1, 2-16:1) acyltransferase, mitochondrial membrane (r_2735_rvs)
   cardiolipin (1-16:1, 2-16:1, 3-16:1, 4-16:1) + 1-acylglycerophosphocholine (18:1) -> monolysocardiolipin (1-16:1, 2-16:1, 4-16:1) + phosphatidylcholine (1-18:1, 2-16:1)  (mitochondrial membrane)
   Genes: TAZ1

12447. MLCL (1-16:1, 2-16:1, 4-16:1):PC (1-16:0, 2-18:1) acyltransferase, mitochondrial membrane (r_2736_fwd)
   monolysocardiolipin (1-16:1, 2-16:1, 4-16:1) + phosphatidylcholine (1-16:0, 2-18:1) -> cardiolipin (1-16:1, 2-16:1, 3-18:1, 4-16:1) + 1-acylglycerophosphocholine (16:0)  (mitochondrial membrane)
   Genes: TAZ1

12448. MLCL (1-16:1, 2-16:1, 4-16:1):PC (1-16:0, 2-18:1) acyltransferase, mitochondrial membrane (r_2736_rvs)
   cardiolipin (1-16:1, 2-16:1, 3-18:1, 4-16:1) + 1-acylglycerophosphocholine (16:0) -> monolysocardiolipin (1-16:1, 2-16:1, 4-16:1) + phosphatidylcholine (1-16:0, 2-18:1)  (mitochondrial membrane)
   Genes: TAZ1

12449. MLCL (1-16:1, 2-16:1, 4-16:1):PC (1-16:1, 2-18:1) acyltransferase, mitochondrial membrane (r_2737_fwd)
   monolysocardiolipin (1-16:1, 2-16:1, 4-16:1) + phosphatidylcholine (1-16:1, 2-18:1) -> cardiolipin (1-16:1, 2-16:1, 3-18:1, 4-16:1) + 1-acylglycerophosphocholine (16:1)  (mitochondrial membrane)
   Genes: TAZ1

12450. MLCL (1-16:1, 2-16:1, 4-16:1):PC (1-16:1, 2-18:1) acyltransferase, mitochondrial membrane (r_2737_rvs)
   cardiolipin (1-16:1, 2-16:1, 3-18:1, 4-16:1) + 1-acylglycerophosphocholine (16:1) -> monolysocardiolipin (1-16:1, 2-16:1, 4-16:1) + phosphatidylcholine (1-16:1, 2-18:1)  (mitochondrial membrane)
   Genes: TAZ1

12451. MLCL (1-16:1, 2-16:1, 4-16:1):PC (1-18:0, 2-18:1) acyltransferase, mitochondrial membrane (r_2738_fwd)
   monolysocardiolipin (1-16:1, 2-16:1, 4-16:1) + phosphatidylcholine (1-18:0, 2-18:1) -> cardiolipin (1-16:1, 2-16:1, 3-18:1, 4-16:1) + 1-acylglycerophosphocholine (18:0)  (mitochondrial membrane)
   Genes: TAZ1

12452. MLCL (1-16:1, 2-16:1, 4-16:1):PC (1-18:0, 2-18:1) acyltransferase, mitochondrial membrane (r_2738_rvs)
   cardiolipin (1-16:1, 2-16:1, 3-18:1, 4-16:1) + 1-acylglycerophosphocholine (18:0) -> monolysocardiolipin (1-16:1, 2-16:1, 4-16:1) + phosphatidylcholine (1-18:0, 2-18:1)  (mitochondrial membrane)
   Genes: TAZ1

12453. MLCL (1-16:1, 2-16:1, 4-16:1):PC (1-18:1, 2-18:1) acyltransferase, mitochondrial membrane (r_2739_fwd)
   monolysocardiolipin (1-16:1, 2-16:1, 4-16:1) + phosphatidylcholine (1-18:1, 2-18:1) -> cardiolipin (1-16:1, 2-16:1, 3-18:1, 4-16:1) + 1-acylglycerophosphocholine (18:1)  (mitochondrial membrane)
   Genes: TAZ1

12454. MLCL (1-16:1, 2-16:1, 4-16:1):PC (1-18:1, 2-18:1) acyltransferase, mitochondrial membrane (r_2739_rvs)
   cardiolipin (1-16:1, 2-16:1, 3-18:1, 4-16:1) + 1-acylglycerophosphocholine (18:1) -> monolysocardiolipin (1-16:1, 2-16:1, 4-16:1) + phosphatidylcholine (1-18:1, 2-18:1)  (mitochondrial membrane)
   Genes: TAZ1

12455. MLCL (2-16:1, 3-16:0, 4-18:1):PC (1-18:1, 2-18:1) acyltransferase, mitochondrial membrane (r_2659_fwd)
   monolysocardiolipin (2-16:1, 3-16:0, 4-18:1) + phosphatidylcholine (1-18:1, 2-18:1) -> cardiolipin (1-18:1, 2-16:1, 3-16:0, 4-18:1) + 1-acylglycerophosphocholine (18:1)  (mitochondrial membrane)
   Genes: TAZ1

12456. CL (1-18:1, 2-16:1, 3-16:0, 4-18:1) phospholipase (3-position), mitochondrial membrane (r_2613)
   H2O + cardiolipin (1-18:1, 2-16:1, 3-16:0, 4-18:1) -> H+ + palmitate + monolysocardiolipin (1-18:1, 2-16:1, 4-18:1)  (mitochondrial membrane)
   Genes: CLD1

12457. MLCL (1-18:1, 2-16:1, 4-18:1):PC (1-16:0, 2-16:1) acyltransferase, mitochondrial membrane (r_2772_fwd)
   monolysocardiolipin (1-18:1, 2-16:1, 4-18:1) + phosphatidylcholine (1-16:0, 2-16:1) -> cardiolipin (1-18:1, 2-16:1, 3-16:1, 4-18:1) + 1-acylglycerophosphocholine (16:0)  (mitochondrial membrane)
   Genes: TAZ1

12458. MLCL (1-18:1, 2-16:1, 4-18:1):PC (1-16:0, 2-16:1) acyltransferase, mitochondrial membrane (r_2772_rvs)
   cardiolipin (1-18:1, 2-16:1, 3-16:1, 4-18:1) + 1-acylglycerophosphocholine (16:0) -> monolysocardiolipin (1-18:1, 2-16:1, 4-18:1) + phosphatidylcholine (1-16:0, 2-16:1)  (mitochondrial membrane)
   Genes: TAZ1

12459. MLCL (1-18:1, 2-16:1, 4-18:1):PC (1-16:1, 2-16:1) acyltransferase, mitochondrial membrane (r_2773_fwd)
   monolysocardiolipin (1-18:1, 2-16:1, 4-18:1) + phosphatidylcholine (1-16:1, 2-16:1) -> cardiolipin (1-18:1, 2-16:1, 3-16:1, 4-18:1) + 1-acylglycerophosphocholine (16:1)  (mitochondrial membrane)
   Genes: TAZ1

12460. MLCL (1-18:1, 2-16:1, 4-18:1):PC (1-16:1, 2-16:1) acyltransferase, mitochondrial membrane (r_2773_rvs)
   cardiolipin (1-18:1, 2-16:1, 3-16:1, 4-18:1) + 1-acylglycerophosphocholine (16:1) -> monolysocardiolipin (1-18:1, 2-16:1, 4-18:1) + phosphatidylcholine (1-16:1, 2-16:1)  (mitochondrial membrane)
   Genes: TAZ1

12461. MLCL (1-18:1, 2-16:1, 4-18:1):PC (1-18:0, 2-16:1) acyltransferase, mitochondrial membrane (r_2774_fwd)
   monolysocardiolipin (1-18:1, 2-16:1, 4-18:1) + phosphatidylcholine (1-18:0, 2-16:1) -> cardiolipin (1-18:1, 2-16:1, 3-16:1, 4-18:1) + 1-acylglycerophosphocholine (18:0)  (mitochondrial membrane)
   Genes: TAZ1

12462. MLCL (1-18:1, 2-16:1, 4-18:1):PC (1-18:0, 2-16:1) acyltransferase, mitochondrial membrane (r_2774_rvs)
   cardiolipin (1-18:1, 2-16:1, 3-16:1, 4-18:1) + 1-acylglycerophosphocholine (18:0) -> monolysocardiolipin (1-18:1, 2-16:1, 4-18:1) + phosphatidylcholine (1-18:0, 2-16:1)  (mitochondrial membrane)
   Genes: TAZ1

12463. MLCL (1-18:1, 2-16:1, 4-18:1):PC (1-18:1, 2-16:1) acyltransferase, mitochondrial membrane (r_2775_fwd)
   monolysocardiolipin (1-18:1, 2-16:1, 4-18:1) + phosphatidylcholine (1-18:1, 2-16:1) -> cardiolipin (1-18:1, 2-16:1, 3-16:1, 4-18:1) + 1-acylglycerophosphocholine (18:1)  (mitochondrial membrane)
   Genes: TAZ1

12464. MLCL (1-18:1, 2-16:1, 4-18:1):PC (1-18:1, 2-16:1) acyltransferase, mitochondrial membrane (r_2775_rvs)
   cardiolipin (1-18:1, 2-16:1, 3-16:1, 4-18:1) + 1-acylglycerophosphocholine (18:1) -> monolysocardiolipin (1-18:1, 2-16:1, 4-18:1) + phosphatidylcholine (1-18:1, 2-16:1)  (mitochondrial membrane)
   Genes: TAZ1

12465. MLCL (1-18:1, 2-16:1, 4-18:1):PC (1-16:0, 2-18:1) acyltransferase, mitochondrial membrane (r_2776_fwd)
   monolysocardiolipin (1-18:1, 2-16:1, 4-18:1) + phosphatidylcholine (1-16:0, 2-18:1) -> 1-acylglycerophosphocholine (16:0) + cardiolipin (1-18:1, 2-16:1, 3-18:1, 4-18:1)  (mitochondrial membrane)
   Genes: TAZ1

12466. MLCL (2-16:1, 3-16:0, 4-16:1):PC (1-16:0, 2-16:1) acyltransferase, mitochondrial membrane (r_2620_rvs)
   cardiolipin (1-16:1, 2-16:1, 3-16:0, 4-16:1) + 1-acylglycerophosphocholine (16:0) -> monolysocardiolipin (2-16:1, 3-16:0, 4-16:1) + phosphatidylcholine (1-16:0, 2-16:1)  (mitochondrial membrane)
   Genes: TAZ1

12467. MLCL (2-16:1, 3-16:0, 4-16:1):PC (1-16:0, 2-16:1) acyltransferase, mitochondrial membrane (r_2620_fwd)
   monolysocardiolipin (2-16:1, 3-16:0, 4-16:1) + phosphatidylcholine (1-16:0, 2-16:1) -> cardiolipin (1-16:1, 2-16:1, 3-16:0, 4-16:1) + 1-acylglycerophosphocholine (16:0)  (mitochondrial membrane)
   Genes: TAZ1

12468. CL (1-16:1, 2-16:1, 3-16:0, 4-16:1) phospholipase (3-position), mitochondrial membrane (r_2605)
   H2O + cardiolipin (1-16:1, 2-16:1, 3-16:0, 4-16:1) -> H+ + palmitate + monolysocardiolipin (1-16:1, 2-16:1, 4-16:1)  (mitochondrial membrane)
   Genes: CLD1

12469. MLCL (2-16:1, 3-16:0, 4-16:1):PC (1-16:1, 2-16:1) acyltransferase, mitochondrial membrane (r_2621_rvs)
   cardiolipin (1-16:1, 2-16:1, 3-16:0, 4-16:1) + 1-acylglycerophosphocholine (16:1) -> monolysocardiolipin (2-16:1, 3-16:0, 4-16:1) + phosphatidylcholine (1-16:1, 2-16:1)  (mitochondrial membrane)
   Genes: TAZ1

12470. MLCL (2-16:1, 3-16:0, 4-16:1):PC (1-16:1, 2-16:1) acyltransferase, mitochondrial membrane (r_2621_fwd)
   monolysocardiolipin (2-16:1, 3-16:0, 4-16:1) + phosphatidylcholine (1-16:1, 2-16:1) -> cardiolipin (1-16:1, 2-16:1, 3-16:0, 4-16:1) + 1-acylglycerophosphocholine (16:1)  (mitochondrial membrane)
   Genes: TAZ1

12471. MLCL (2-16:1, 3-16:0, 4-16:1):PC (1-18:0, 2-16:1) acyltransferase, mitochondrial membrane (r_2622_rvs)
   cardiolipin (1-16:1, 2-16:1, 3-16:0, 4-16:1) + 1-acylglycerophosphocholine (18:0) -> monolysocardiolipin (2-16:1, 3-16:0, 4-16:1) + phosphatidylcholine (1-18:0, 2-16:1)  (mitochondrial membrane)
   Genes: TAZ1

12472. MLCL (2-16:1, 3-16:0, 4-16:1):PC (1-18:0, 2-16:1) acyltransferase, mitochondrial membrane (r_2622_fwd)
   monolysocardiolipin (2-16:1, 3-16:0, 4-16:1) + phosphatidylcholine (1-18:0, 2-16:1) -> cardiolipin (1-16:1, 2-16:1, 3-16:0, 4-16:1) + 1-acylglycerophosphocholine (18:0)  (mitochondrial membrane)
   Genes: TAZ1

12473. MLCL (2-16:1, 3-16:0, 4-16:1):PC (1-18:1, 2-16:1) acyltransferase, mitochondrial membrane (r_2623_rvs)
   cardiolipin (1-16:1, 2-16:1, 3-16:0, 4-16:1) + 1-acylglycerophosphocholine (18:1) -> monolysocardiolipin (2-16:1, 3-16:0, 4-16:1) + phosphatidylcholine (1-18:1, 2-16:1)  (mitochondrial membrane)
   Genes: TAZ1

12474. MLCL (2-16:1, 3-16:0, 4-16:1):PC (1-18:1, 2-16:1) acyltransferase, mitochondrial membrane (r_2623_fwd)
   monolysocardiolipin (2-16:1, 3-16:0, 4-16:1) + phosphatidylcholine (1-18:1, 2-16:1) -> cardiolipin (1-16:1, 2-16:1, 3-16:0, 4-16:1) + 1-acylglycerophosphocholine (18:1)  (mitochondrial membrane)
   Genes: TAZ1

12475. MLCL (2-16:1, 3-16:0, 4-16:1):PC (1-18:1, 2-18:1) acyltransferase, mitochondrial membrane (r_2627_rvs)
   cardiolipin (1-18:1, 2-16:1, 3-16:0, 4-16:1) + 1-acylglycerophosphocholine (18:1) -> monolysocardiolipin (2-16:1, 3-16:0, 4-16:1) + phosphatidylcholine (1-18:1, 2-18:1)  (mitochondrial membrane)
   Genes: TAZ1

12476. MLCL (2-16:1, 3-16:0, 4-16:1):PC (1-16:0, 2-18:1) acyltransferase, mitochondrial membrane (r_2624_fwd)
   monolysocardiolipin (2-16:1, 3-16:0, 4-16:1) + phosphatidylcholine (1-16:0, 2-18:1) -> cardiolipin (1-18:1, 2-16:1, 3-16:0, 4-16:1) + 1-acylglycerophosphocholine (16:0)  (mitochondrial membrane)
   Genes: TAZ1

12477. MLCL (2-16:1, 3-16:0, 4-16:1):PC (1-16:0, 2-18:1) acyltransferase, mitochondrial membrane (r_2624_rvs)
   cardiolipin (1-18:1, 2-16:1, 3-16:0, 4-16:1) + 1-acylglycerophosphocholine (16:0) -> monolysocardiolipin (2-16:1, 3-16:0, 4-16:1) + phosphatidylcholine (1-16:0, 2-18:1)  (mitochondrial membrane)
   Genes: TAZ1

12478. MLCL (2-16:1, 3-16:0, 4-16:1):PC (1-16:1, 2-18:1) acyltransferase, mitochondrial membrane (r_2625_fwd)
   monolysocardiolipin (2-16:1, 3-16:0, 4-16:1) + phosphatidylcholine (1-16:1, 2-18:1) -> cardiolipin (1-18:1, 2-16:1, 3-16:0, 4-16:1) + 1-acylglycerophosphocholine (16:1)  (mitochondrial membrane)
   Genes: TAZ1

12479. MLCL (2-16:1, 3-16:0, 4-16:1):PC (1-16:1, 2-18:1) acyltransferase, mitochondrial membrane (r_2625_rvs)
   cardiolipin (1-18:1, 2-16:1, 3-16:0, 4-16:1) + 1-acylglycerophosphocholine (16:1) -> monolysocardiolipin (2-16:1, 3-16:0, 4-16:1) + phosphatidylcholine (1-16:1, 2-18:1)  (mitochondrial membrane)
   Genes: TAZ1

12480. MLCL (2-16:1, 3-16:0, 4-16:1):PC (1-18:0, 2-18:1) acyltransferase, mitochondrial membrane (r_2626_fwd)
   monolysocardiolipin (2-16:1, 3-16:0, 4-16:1) + phosphatidylcholine (1-18:0, 2-18:1) -> cardiolipin (1-18:1, 2-16:1, 3-16:0, 4-16:1) + 1-acylglycerophosphocholine (18:0)  (mitochondrial membrane)
   Genes: TAZ1

12481. MLCL (2-16:1, 3-16:0, 4-16:1):PC (1-18:0, 2-18:1) acyltransferase, mitochondrial membrane (r_2626_rvs)
   cardiolipin (1-18:1, 2-16:1, 3-16:0, 4-16:1) + 1-acylglycerophosphocholine (18:0) -> monolysocardiolipin (2-16:1, 3-16:0, 4-16:1) + phosphatidylcholine (1-18:0, 2-18:1)  (mitochondrial membrane)
   Genes: TAZ1

12482. MLCL (2-16:1, 3-18:0, 4-16:1):PC (1-18:0, 2-18:1) acyltransferase, mitochondrial membrane (r_2642_fwd)
   monolysocardiolipin (2-16:1, 3-18:0, 4-16:1) + phosphatidylcholine (1-18:0, 2-18:1) -> cardiolipin (1-18:1, 2-16:1, 3-18:0, 4-16:1) + 1-acylglycerophosphocholine (18:0)  (mitochondrial membrane)
   Genes: TAZ1

12483. MLCL (2-16:1, 3-18:0, 4-16:1):PC (1-16:1, 2-18:1) acyltransferase, mitochondrial membrane (r_2641_rvs)
   cardiolipin (1-18:1, 2-16:1, 3-18:0, 4-16:1) + 1-acylglycerophosphocholine (16:1) -> monolysocardiolipin (2-16:1, 3-18:0, 4-16:1) + phosphatidylcholine (1-16:1, 2-18:1)  (mitochondrial membrane)
   Genes: TAZ1

12484. MLCL (2-16:1, 3-18:0, 4-16:1):PC (1-16:1, 2-16:1) acyltransferase, mitochondrial membrane (r_2637_fwd)
   monolysocardiolipin (2-16:1, 3-18:0, 4-16:1) + phosphatidylcholine (1-16:1, 2-16:1) -> cardiolipin (1-16:1, 2-16:1, 3-18:0, 4-16:1) + 1-acylglycerophosphocholine (16:1)  (mitochondrial membrane)
   Genes: TAZ1

12485. MLCL (2-16:1, 3-18:0, 4-16:1):PC (1-16:0, 2-16:1) acyltransferase, mitochondrial membrane (r_2636_rvs)
   cardiolipin (1-16:1, 2-16:1, 3-18:0, 4-16:1) + 1-acylglycerophosphocholine (16:0) -> monolysocardiolipin (2-16:1, 3-18:0, 4-16:1) + phosphatidylcholine (1-16:0, 2-16:1)  (mitochondrial membrane)
   Genes: TAZ1

12486. MLCL (2-16:1, 3-18:0, 4-16:1):PC (1-18:0, 2-16:1) acyltransferase, mitochondrial membrane (r_2638_fwd)
   monolysocardiolipin (2-16:1, 3-18:0, 4-16:1) + phosphatidylcholine (1-18:0, 2-16:1) -> cardiolipin (1-16:1, 2-16:1, 3-18:0, 4-16:1) + 1-acylglycerophosphocholine (18:0)  (mitochondrial membrane)
   Genes: TAZ1

12487. MLCL (2-16:1, 3-18:0, 4-16:1):PC (1-16:1, 2-16:1) acyltransferase, mitochondrial membrane (r_2637_rvs)
   cardiolipin (1-16:1, 2-16:1, 3-18:0, 4-16:1) + 1-acylglycerophosphocholine (16:1) -> monolysocardiolipin (2-16:1, 3-18:0, 4-16:1) + phosphatidylcholine (1-16:1, 2-16:1)  (mitochondrial membrane)
   Genes: TAZ1

12488. MLCL (2-16:1, 3-18:0, 4-16:1):PC (1-18:1, 2-16:1) acyltransferase, mitochondrial membrane (r_2639_fwd)
   monolysocardiolipin (2-16:1, 3-18:0, 4-16:1) + phosphatidylcholine (1-18:1, 2-16:1) -> cardiolipin (1-16:1, 2-16:1, 3-18:0, 4-16:1) + 1-acylglycerophosphocholine (18:1)  (mitochondrial membrane)
   Genes: TAZ1

12489. MLCL (2-16:1, 3-18:0, 4-16:1):PC (1-18:0, 2-16:1) acyltransferase, mitochondrial membrane (r_2638_rvs)
   cardiolipin (1-16:1, 2-16:1, 3-18:0, 4-16:1) + 1-acylglycerophosphocholine (18:0) -> monolysocardiolipin (2-16:1, 3-18:0, 4-16:1) + phosphatidylcholine (1-18:0, 2-16:1)  (mitochondrial membrane)
   Genes: TAZ1

12490. MLCL (2-16:1, 3-18:0, 4-16:1):PC (1-16:0, 2-18:1) acyltransferase, mitochondrial membrane (r_2640_fwd)
   monolysocardiolipin (2-16:1, 3-18:0, 4-16:1) + phosphatidylcholine (1-16:0, 2-18:1) -> cardiolipin (1-18:1, 2-16:1, 3-18:0, 4-16:1) + 1-acylglycerophosphocholine (16:0)  (mitochondrial membrane)
   Genes: TAZ1

12491. MLCL (2-16:1, 3-18:0, 4-16:1):PC (1-18:0, 2-18:1) acyltransferase, mitochondrial membrane (r_2642_rvs)
   cardiolipin (1-18:1, 2-16:1, 3-18:0, 4-16:1) + 1-acylglycerophosphocholine (18:0) -> monolysocardiolipin (2-16:1, 3-18:0, 4-16:1) + phosphatidylcholine (1-18:0, 2-18:1)  (mitochondrial membrane)
   Genes: TAZ1

12492. MLCL (2-16:1, 3-18:0, 4-16:1):PC (1-16:1, 2-18:1) acyltransferase, mitochondrial membrane (r_2641_fwd)
   monolysocardiolipin (2-16:1, 3-18:0, 4-16:1) + phosphatidylcholine (1-16:1, 2-18:1) -> cardiolipin (1-18:1, 2-16:1, 3-18:0, 4-16:1) + 1-acylglycerophosphocholine (16:1)  (mitochondrial membrane)
   Genes: TAZ1

12493. MLCL (2-16:1, 3-18:0, 4-16:1):PC (1-18:1, 2-18:1) acyltransferase, mitochondrial membrane (r_2643_rvs)
   cardiolipin (1-18:1, 2-16:1, 3-18:0, 4-16:1) + 1-acylglycerophosphocholine (18:1) -> monolysocardiolipin (2-16:1, 3-18:0, 4-16:1) + phosphatidylcholine (1-18:1, 2-18:1)  (mitochondrial membrane)
   Genes: TAZ1

12494. MLCL (2-18:1, 3-16:0, 4-16:1):PC (1-18:1, 2-18:1) acyltransferase, mitochondrial membrane (r_2675_fwd)
   monolysocardiolipin (2-18:1, 3-16:0, 4-16:1) + phosphatidylcholine (1-18:1, 2-18:1) -> 1-acylglycerophosphocholine (18:1) + cardiolipin (1-18:1, 2-18:1, 3-16:0, 4-16:1)  (mitochondrial membrane)
   Genes: TAZ1

12495. MLCL (2-16:1, 3-18:0, 4-16:1):PC (1-18:1, 2-16:1) acyltransferase, mitochondrial membrane (r_2639_rvs)
   cardiolipin (1-16:1, 2-16:1, 3-18:0, 4-16:1) + 1-acylglycerophosphocholine (18:1) -> monolysocardiolipin (2-16:1, 3-18:0, 4-16:1) + phosphatidylcholine (1-18:1, 2-16:1)  (mitochondrial membrane)
   Genes: TAZ1

12496. MLCL (2-16:1, 3-16:0, 4-18:1):PC (1-18:1, 2-16:1) acyltransferase, mitochondrial membrane (r_2655_fwd)
   monolysocardiolipin (2-16:1, 3-16:0, 4-18:1) + phosphatidylcholine (1-18:1, 2-16:1) -> cardiolipin (1-16:1, 2-16:1, 3-16:0, 4-18:1) + 1-acylglycerophosphocholine (18:1)  (mitochondrial membrane)
   Genes: TAZ1

12497. CL (1-16:1, 2-16:1, 3-16:0, 4-18:1) phospholipase (3-position), mitochondrial membrane (r_2607)
   H2O + cardiolipin (1-16:1, 2-16:1, 3-16:0, 4-18:1) -> H+ + palmitate + monolysocardiolipin (1-16:1, 2-16:1, 4-18:1)  (mitochondrial membrane)
   Genes: CLD1

12498. MLCL (1-16:1, 2-16:1, 4-18:1):PC (1-16:0, 2-16:1) acyltransferase, mitochondrial membrane (r_2740_fwd)
   monolysocardiolipin (1-16:1, 2-16:1, 4-18:1) + phosphatidylcholine (1-16:0, 2-16:1) -> cardiolipin (1-16:1, 2-16:1, 3-16:1, 4-18:1) + 1-acylglycerophosphocholine (16:0)  (mitochondrial membrane)
   Genes: TAZ1

12499. MLCL (1-16:1, 2-16:1, 4-18:1):PC (1-16:0, 2-16:1) acyltransferase, mitochondrial membrane (r_2740_rvs)
   cardiolipin (1-16:1, 2-16:1, 3-16:1, 4-18:1) + 1-acylglycerophosphocholine (16:0) -> monolysocardiolipin (1-16:1, 2-16:1, 4-18:1) + phosphatidylcholine (1-16:0, 2-16:1)  (mitochondrial membrane)
   Genes: TAZ1

12500. MLCL (1-16:1, 2-16:1, 4-18:1):PC (1-16:1, 2-16:1) acyltransferase, mitochondrial membrane (r_2741_fwd)
   monolysocardiolipin (1-16:1, 2-16:1, 4-18:1) + phosphatidylcholine (1-16:1, 2-16:1) -> cardiolipin (1-16:1, 2-16:1, 3-16:1, 4-18:1) + 1-acylglycerophosphocholine (16:1)  (mitochondrial membrane)
   Genes: TAZ1

12501. MLCL (1-16:1, 2-16:1, 4-18:1):PC (1-16:1, 2-16:1) acyltransferase, mitochondrial membrane (r_2741_rvs)
   cardiolipin (1-16:1, 2-16:1, 3-16:1, 4-18:1) + 1-acylglycerophosphocholine (16:1) -> monolysocardiolipin (1-16:1, 2-16:1, 4-18:1) + phosphatidylcholine (1-16:1, 2-16:1)  (mitochondrial membrane)
   Genes: TAZ1

12502. MLCL (1-16:1, 2-16:1, 4-18:1):PC (1-18:0, 2-16:1) acyltransferase, mitochondrial membrane (r_2742_fwd)
   monolysocardiolipin (1-16:1, 2-16:1, 4-18:1) + phosphatidylcholine (1-18:0, 2-16:1) -> cardiolipin (1-16:1, 2-16:1, 3-16:1, 4-18:1) + 1-acylglycerophosphocholine (18:0)  (mitochondrial membrane)
   Genes: TAZ1

12503. MLCL (1-16:1, 2-16:1, 4-18:1):PC (1-18:0, 2-16:1) acyltransferase, mitochondrial membrane (r_2742_rvs)
   cardiolipin (1-16:1, 2-16:1, 3-16:1, 4-18:1) + 1-acylglycerophosphocholine (18:0) -> monolysocardiolipin (1-16:1, 2-16:1, 4-18:1) + phosphatidylcholine (1-18:0, 2-16:1)  (mitochondrial membrane)
   Genes: TAZ1

12504. MLCL (1-16:1, 2-16:1, 4-18:1):PC (1-18:1, 2-16:1) acyltransferase, mitochondrial membrane (r_2743_fwd)
   monolysocardiolipin (1-16:1, 2-16:1, 4-18:1) + phosphatidylcholine (1-18:1, 2-16:1) -> cardiolipin (1-16:1, 2-16:1, 3-16:1, 4-18:1) + 1-acylglycerophosphocholine (18:1)  (mitochondrial membrane)
   Genes: TAZ1

12505. MLCL (1-16:1, 2-16:1, 4-18:1):PC (1-18:1, 2-16:1) acyltransferase, mitochondrial membrane (r_2743_rvs)
   cardiolipin (1-16:1, 2-16:1, 3-16:1, 4-18:1) + 1-acylglycerophosphocholine (18:1) -> monolysocardiolipin (1-16:1, 2-16:1, 4-18:1) + phosphatidylcholine (1-18:1, 2-16:1)  (mitochondrial membrane)
   Genes: TAZ1

12506. MLCL (1-16:1, 2-16:1, 4-18:1):PC (1-16:0, 2-18:1) acyltransferase, mitochondrial membrane (r_2744_fwd)
   monolysocardiolipin (1-16:1, 2-16:1, 4-18:1) + phosphatidylcholine (1-16:0, 2-18:1) -> 1-acylglycerophosphocholine (16:0) + cardiolipin (1-16:1, 2-16:1, 3-18:1, 4-18:1)  (mitochondrial membrane)
   Genes: TAZ1

12507. MLCL (2-16:1, 3-16:0, 4-18:1):PC (1-16:0, 2-16:1) acyltransferase, mitochondrial membrane (r_2652_rvs)
   cardiolipin (1-16:1, 2-16:1, 3-16:0, 4-18:1) + 1-acylglycerophosphocholine (16:0) -> monolysocardiolipin (2-16:1, 3-16:0, 4-18:1) + phosphatidylcholine (1-16:0, 2-16:1)  (mitochondrial membrane)
   Genes: TAZ1

12508. MLCL (2-16:1, 3-16:0, 4-18:1):PC (1-16:0, 2-16:1) acyltransferase, mitochondrial membrane (r_2652_fwd)
   monolysocardiolipin (2-16:1, 3-16:0, 4-18:1) + phosphatidylcholine (1-16:0, 2-16:1) -> cardiolipin (1-16:1, 2-16:1, 3-16:0, 4-18:1) + 1-acylglycerophosphocholine (16:0)  (mitochondrial membrane)
   Genes: TAZ1

12509. MLCL (2-16:1, 3-16:0, 4-18:1):PC (1-16:1, 2-16:1) acyltransferase, mitochondrial membrane (r_2653_rvs)
   cardiolipin (1-16:1, 2-16:1, 3-16:0, 4-18:1) + 1-acylglycerophosphocholine (16:1) -> monolysocardiolipin (2-16:1, 3-16:0, 4-18:1) + phosphatidylcholine (1-16:1, 2-16:1)  (mitochondrial membrane)
   Genes: TAZ1

12510. MLCL (2-16:1, 3-16:0, 4-18:1):PC (1-16:1, 2-16:1) acyltransferase, mitochondrial membrane (r_2653_fwd)
   monolysocardiolipin (2-16:1, 3-16:0, 4-18:1) + phosphatidylcholine (1-16:1, 2-16:1) -> cardiolipin (1-16:1, 2-16:1, 3-16:0, 4-18:1) + 1-acylglycerophosphocholine (16:1)  (mitochondrial membrane)
   Genes: TAZ1

12511. MLCL (2-16:1, 3-16:0, 4-18:1):PC (1-18:0, 2-16:1) acyltransferase, mitochondrial membrane (r_2654_rvs)
   cardiolipin (1-16:1, 2-16:1, 3-16:0, 4-18:1) + 1-acylglycerophosphocholine (18:0) -> monolysocardiolipin (2-16:1, 3-16:0, 4-18:1) + phosphatidylcholine (1-18:0, 2-16:1)  (mitochondrial membrane)
   Genes: TAZ1

12512. MLCL (2-16:1, 3-16:0, 4-18:1):PC (1-18:0, 2-16:1) acyltransferase, mitochondrial membrane (r_2654_fwd)
   monolysocardiolipin (2-16:1, 3-16:0, 4-18:1) + phosphatidylcholine (1-18:0, 2-16:1) -> cardiolipin (1-16:1, 2-16:1, 3-16:0, 4-18:1) + 1-acylglycerophosphocholine (18:0)  (mitochondrial membrane)
   Genes: TAZ1

12513. MLCL (2-16:1, 3-16:0, 4-18:1):PC (1-18:1, 2-16:1) acyltransferase, mitochondrial membrane (r_2655_rvs)
   cardiolipin (1-16:1, 2-16:1, 3-16:0, 4-18:1) + 1-acylglycerophosphocholine (18:1) -> monolysocardiolipin (2-16:1, 3-16:0, 4-18:1) + phosphatidylcholine (1-18:1, 2-16:1)  (mitochondrial membrane)
   Genes: TAZ1

12514. MLCL (2-16:1, 3-16:0, 4-18:1):PC (1-16:0, 2-18:1) acyltransferase, mitochondrial membrane (r_2656_fwd)
   monolysocardiolipin (2-16:1, 3-16:0, 4-18:1) + phosphatidylcholine (1-16:0, 2-18:1) -> cardiolipin (1-18:1, 2-16:1, 3-16:0, 4-18:1) + 1-acylglycerophosphocholine (16:0)  (mitochondrial membrane)
   Genes: TAZ1

12515. MLCL (2-16:1, 3-16:0, 4-18:1):PC (1-16:0, 2-18:1) acyltransferase, mitochondrial membrane (r_2656_rvs)
   cardiolipin (1-18:1, 2-16:1, 3-16:0, 4-18:1) + 1-acylglycerophosphocholine (16:0) -> monolysocardiolipin (2-16:1, 3-16:0, 4-18:1) + phosphatidylcholine (1-16:0, 2-18:1)  (mitochondrial membrane)
   Genes: TAZ1

12516. MLCL (2-16:1, 3-16:0, 4-18:1):PC (1-16:1, 2-18:1) acyltransferase, mitochondrial membrane (r_2657_fwd)
   monolysocardiolipin (2-16:1, 3-16:0, 4-18:1) + phosphatidylcholine (1-16:1, 2-18:1) -> cardiolipin (1-18:1, 2-16:1, 3-16:0, 4-18:1) + 1-acylglycerophosphocholine (16:1)  (mitochondrial membrane)
   Genes: TAZ1

12517. MLCL (2-16:1, 3-16:0, 4-18:1):PC (1-16:1, 2-18:1) acyltransferase, mitochondrial membrane (r_2657_rvs)
   cardiolipin (1-18:1, 2-16:1, 3-16:0, 4-18:1) + 1-acylglycerophosphocholine (16:1) -> monolysocardiolipin (2-16:1, 3-16:0, 4-18:1) + phosphatidylcholine (1-16:1, 2-18:1)  (mitochondrial membrane)
   Genes: TAZ1

12518. MLCL (2-16:1, 3-16:0, 4-18:1):PC (1-18:0, 2-18:1) acyltransferase, mitochondrial membrane (r_2658_fwd)
   monolysocardiolipin (2-16:1, 3-16:0, 4-18:1) + phosphatidylcholine (1-18:0, 2-18:1) -> cardiolipin (1-18:1, 2-16:1, 3-16:0, 4-18:1) + 1-acylglycerophosphocholine (18:0)  (mitochondrial membrane)
   Genes: TAZ1

12519. MLCL (2-16:1, 3-16:0, 4-18:1):PC (1-18:0, 2-18:1) acyltransferase, mitochondrial membrane (r_2658_rvs)
   cardiolipin (1-18:1, 2-16:1, 3-16:0, 4-18:1) + 1-acylglycerophosphocholine (18:0) -> monolysocardiolipin (2-16:1, 3-16:0, 4-18:1) + phosphatidylcholine (1-18:0, 2-18:1)  (mitochondrial membrane)
   Genes: TAZ1

12520. MLCL (2-18:1, 3-16:0, 4-16:1):PC (1-18:0, 2-18:1) acyltransferase, mitochondrial membrane (r_2674_fwd)
   monolysocardiolipin (2-18:1, 3-16:0, 4-16:1) + phosphatidylcholine (1-18:0, 2-18:1) -> 1-acylglycerophosphocholine (18:0) + cardiolipin (1-18:1, 2-18:1, 3-16:0, 4-16:1)  (mitochondrial membrane)
   Genes: TAZ1

12521. MLCL (2-18:1, 3-16:0, 4-16:1):PC (1-18:0, 2-16:1) acyltransferase, mitochondrial membrane (r_2670_rvs)
   cardiolipin (1-16:1, 2-18:1, 3-16:0, 4-16:1) + 1-acylglycerophosphocholine (18:0) -> monolysocardiolipin (2-18:1, 3-16:0, 4-16:1) + phosphatidylcholine (1-18:0, 2-16:1)  (mitochondrial membrane)
   Genes: TAZ1

12522. MLCL (2-18:1, 3-16:0, 4-16:1):PC (1-16:0, 2-16:1) acyltransferase, mitochondrial membrane (r_2668_fwd)
   monolysocardiolipin (2-18:1, 3-16:0, 4-16:1) + phosphatidylcholine (1-16:0, 2-16:1) -> cardiolipin (1-16:1, 2-18:1, 3-16:0, 4-16:1) + 1-acylglycerophosphocholine (16:0)  (mitochondrial membrane)
   Genes: TAZ1

12523. CL (1-16:1, 2-18:1, 3-16:0, 4-16:1) phospholipase (3-position), mitochondrial membrane (r_2617)
   H2O + cardiolipin (1-16:1, 2-18:1, 3-16:0, 4-16:1) -> H+ + palmitate + monolysocardiolipin (1-16:1, 2-18:1, 4-16:1)  (mitochondrial membrane)
   Genes: CLD1

12524. MLCL (1-16:1, 2-18:1, 4-16:1):PC (1-16:0, 2-16:1) acyltransferase, mitochondrial membrane (r_2796_fwd)
   monolysocardiolipin (1-16:1, 2-18:1, 4-16:1) + phosphatidylcholine (1-16:0, 2-16:1) -> cardiolipin (1-16:1, 2-18:1, 3-16:1, 4-16:1) + 1-acylglycerophosphocholine (16:0)  (mitochondrial membrane)
   Genes: TAZ1

12525. MLCL (2-18:1, 3-16:1, 4-16:1):PC (1-16:0, 2-16:1) acyltransferase, mitochondrial membrane (r_2676_rvs)
   cardiolipin (1-16:1, 2-18:1, 3-16:1, 4-16:1) + 1-acylglycerophosphocholine (16:0) -> monolysocardiolipin (2-18:1, 3-16:1, 4-16:1) + phosphatidylcholine (1-16:0, 2-16:1)  (mitochondrial membrane)
   Genes: TAZ1

12526. MLCL (2-18:1, 3-16:1, 4-16:1):PC (1-16:0, 2-16:1) acyltransferase, mitochondrial membrane (r_2676_fwd)
   monolysocardiolipin (2-18:1, 3-16:1, 4-16:1) + phosphatidylcholine (1-16:0, 2-16:1) -> cardiolipin (1-16:1, 2-18:1, 3-16:1, 4-16:1) + 1-acylglycerophosphocholine (16:0)  (mitochondrial membrane)
   Genes: TAZ1

12527. MLCL (2-18:1, 3-16:1, 4-16:1):PC (1-16:1, 2-16:1) acyltransferase, mitochondrial membrane (r_2677_rvs)
   cardiolipin (1-16:1, 2-18:1, 3-16:1, 4-16:1) + 1-acylglycerophosphocholine (16:1) -> monolysocardiolipin (2-18:1, 3-16:1, 4-16:1) + phosphatidylcholine (1-16:1, 2-16:1)  (mitochondrial membrane)
   Genes: TAZ1

12528. MLCL (2-18:1, 3-16:1, 4-16:1):PC (1-16:1, 2-16:1) acyltransferase, mitochondrial membrane (r_2677_fwd)
   monolysocardiolipin (2-18:1, 3-16:1, 4-16:1) + phosphatidylcholine (1-16:1, 2-16:1) -> cardiolipin (1-16:1, 2-18:1, 3-16:1, 4-16:1) + 1-acylglycerophosphocholine (16:1)  (mitochondrial membrane)
   Genes: TAZ1

12529. MLCL (2-18:1, 3-16:1, 4-16:1):PC (1-18:0, 2-16:1) acyltransferase, mitochondrial membrane (r_2678_rvs)
   cardiolipin (1-16:1, 2-18:1, 3-16:1, 4-16:1) + 1-acylglycerophosphocholine (18:0) -> monolysocardiolipin (2-18:1, 3-16:1, 4-16:1) + phosphatidylcholine (1-18:0, 2-16:1)  (mitochondrial membrane)
   Genes: TAZ1

12530. MLCL (2-18:1, 3-16:1, 4-16:1):PC (1-18:0, 2-16:1) acyltransferase, mitochondrial membrane (r_2678_fwd)
   monolysocardiolipin (2-18:1, 3-16:1, 4-16:1) + phosphatidylcholine (1-18:0, 2-16:1) -> cardiolipin (1-16:1, 2-18:1, 3-16:1, 4-16:1) + 1-acylglycerophosphocholine (18:0)  (mitochondrial membrane)
   Genes: TAZ1

12531. MLCL (2-18:1, 3-16:1, 4-16:1):PC (1-18:1, 2-16:1) acyltransferase, mitochondrial membrane (r_2679_rvs)
   cardiolipin (1-16:1, 2-18:1, 3-16:1, 4-16:1) + 1-acylglycerophosphocholine (18:1) -> monolysocardiolipin (2-18:1, 3-16:1, 4-16:1) + phosphatidylcholine (1-18:1, 2-16:1)  (mitochondrial membrane)
   Genes: TAZ1

12532. MLCL (2-18:1, 3-16:1, 4-16:1):PC (1-18:1, 2-16:1) acyltransferase, mitochondrial membrane (r_2679_fwd)
   monolysocardiolipin (2-18:1, 3-16:1, 4-16:1) + phosphatidylcholine (1-18:1, 2-16:1) -> cardiolipin (1-16:1, 2-18:1, 3-16:1, 4-16:1) + 1-acylglycerophosphocholine (18:1)  (mitochondrial membrane)
   Genes: TAZ1

12533. MLCL (1-16:1, 2-18:1, 4-16:1):PC (1-16:0, 2-16:1) acyltransferase, mitochondrial membrane (r_2796_rvs)
   cardiolipin (1-16:1, 2-18:1, 3-16:1, 4-16:1) + 1-acylglycerophosphocholine (16:0) -> monolysocardiolipin (1-16:1, 2-18:1, 4-16:1) + phosphatidylcholine (1-16:0, 2-16:1)  (mitochondrial membrane)
   Genes: TAZ1

12534. MLCL (1-16:1, 2-18:1, 4-16:1):PC (1-16:1, 2-16:1) acyltransferase, mitochondrial membrane (r_2797_fwd)
   monolysocardiolipin (1-16:1, 2-18:1, 4-16:1) + phosphatidylcholine (1-16:1, 2-16:1) -> cardiolipin (1-16:1, 2-18:1, 3-16:1, 4-16:1) + 1-acylglycerophosphocholine (16:1)  (mitochondrial membrane)
   Genes: TAZ1

12535. MLCL (1-16:1, 2-18:1, 4-16:1):PC (1-16:1, 2-16:1) acyltransferase, mitochondrial membrane (r_2797_rvs)
   cardiolipin (1-16:1, 2-18:1, 3-16:1, 4-16:1) + 1-acylglycerophosphocholine (16:1) -> monolysocardiolipin (1-16:1, 2-18:1, 4-16:1) + phosphatidylcholine (1-16:1, 2-16:1)  (mitochondrial membrane)
   Genes: TAZ1

12536. MLCL (1-16:1, 2-18:1, 4-16:1):PC (1-18:0, 2-16:1) acyltransferase, mitochondrial membrane (r_2798_fwd)
   monolysocardiolipin (1-16:1, 2-18:1, 4-16:1) + phosphatidylcholine (1-18:0, 2-16:1) -> cardiolipin (1-16:1, 2-18:1, 3-16:1, 4-16:1) + 1-acylglycerophosphocholine (18:0)  (mitochondrial membrane)
   Genes: TAZ1

12537. MLCL (1-16:1, 2-18:1, 4-16:1):PC (1-18:0, 2-16:1) acyltransferase, mitochondrial membrane (r_2798_rvs)
   cardiolipin (1-16:1, 2-18:1, 3-16:1, 4-16:1) + 1-acylglycerophosphocholine (18:0) -> monolysocardiolipin (1-16:1, 2-18:1, 4-16:1) + phosphatidylcholine (1-18:0, 2-16:1)  (mitochondrial membrane)
   Genes: TAZ1

12538. MLCL (1-16:1, 2-18:1, 4-16:1):PC (1-18:1, 2-16:1) acyltransferase, mitochondrial membrane (r_2799_fwd)
   monolysocardiolipin (1-16:1, 2-18:1, 4-16:1) + phosphatidylcholine (1-18:1, 2-16:1) -> cardiolipin (1-16:1, 2-18:1, 3-16:1, 4-16:1) + 1-acylglycerophosphocholine (18:1)  (mitochondrial membrane)
   Genes: TAZ1

12539. MLCL (1-16:1, 2-18:1, 4-16:1):PC (1-18:1, 2-16:1) acyltransferase, mitochondrial membrane (r_2799_rvs)
   cardiolipin (1-16:1, 2-18:1, 3-16:1, 4-16:1) + 1-acylglycerophosphocholine (18:1) -> monolysocardiolipin (1-16:1, 2-18:1, 4-16:1) + phosphatidylcholine (1-18:1, 2-16:1)  (mitochondrial membrane)
   Genes: TAZ1

12540. MLCL (1-16:1, 2-18:1, 4-16:1):PC (1-16:0, 2-18:1) acyltransferase, mitochondrial membrane (r_2800_fwd)
   monolysocardiolipin (1-16:1, 2-18:1, 4-16:1) + phosphatidylcholine (1-16:0, 2-18:1) -> cardiolipin (1-16:1, 2-18:1, 3-18:1, 4-16:1) + 1-acylglycerophosphocholine (16:0)  (mitochondrial membrane)
   Genes: TAZ1

12541. MLCL (2-18:1, 3-18:1, 4-16:1):PC (1-16:0, 2-16:1) acyltransferase, mitochondrial membrane (r_2692_rvs)
   cardiolipin (1-16:1, 2-18:1, 3-18:1, 4-16:1) + 1-acylglycerophosphocholine (16:0) -> monolysocardiolipin (2-18:1, 3-18:1, 4-16:1) + phosphatidylcholine (1-16:0, 2-16:1)  (mitochondrial membrane)
   Genes: TAZ1

12542. MLCL (2-18:1, 3-18:1, 4-16:1):PC (1-16:0, 2-16:1) acyltransferase, mitochondrial membrane (r_2692_fwd)
   monolysocardiolipin (2-18:1, 3-18:1, 4-16:1) + phosphatidylcholine (1-16:0, 2-16:1) -> cardiolipin (1-16:1, 2-18:1, 3-18:1, 4-16:1) + 1-acylglycerophosphocholine (16:0)  (mitochondrial membrane)
   Genes: TAZ1

12543. MLCL (2-18:1, 3-18:1, 4-16:1):PC (1-16:1, 2-16:1) acyltransferase, mitochondrial membrane (r_2693_rvs)
   cardiolipin (1-16:1, 2-18:1, 3-18:1, 4-16:1) + 1-acylglycerophosphocholine (16:1) -> monolysocardiolipin (2-18:1, 3-18:1, 4-16:1) + phosphatidylcholine (1-16:1, 2-16:1)  (mitochondrial membrane)
   Genes: TAZ1

12544. MLCL (2-18:1, 3-18:1, 4-16:1):PC (1-16:1, 2-16:1) acyltransferase, mitochondrial membrane (r_2693_fwd)
   monolysocardiolipin (2-18:1, 3-18:1, 4-16:1) + phosphatidylcholine (1-16:1, 2-16:1) -> cardiolipin (1-16:1, 2-18:1, 3-18:1, 4-16:1) + 1-acylglycerophosphocholine (16:1)  (mitochondrial membrane)
   Genes: TAZ1

12545. MLCL (2-18:1, 3-18:1, 4-16:1):PC (1-18:0, 2-16:1) acyltransferase, mitochondrial membrane (r_2694_rvs)
   cardiolipin (1-16:1, 2-18:1, 3-18:1, 4-16:1) + 1-acylglycerophosphocholine (18:0) -> monolysocardiolipin (2-18:1, 3-18:1, 4-16:1) + phosphatidylcholine (1-18:0, 2-16:1)  (mitochondrial membrane)
   Genes: TAZ1

12546. MLCL (2-18:1, 3-18:1, 4-16:1):PC (1-18:0, 2-16:1) acyltransferase, mitochondrial membrane (r_2694_fwd)
   monolysocardiolipin (2-18:1, 3-18:1, 4-16:1) + phosphatidylcholine (1-18:0, 2-16:1) -> cardiolipin (1-16:1, 2-18:1, 3-18:1, 4-16:1) + 1-acylglycerophosphocholine (18:0)  (mitochondrial membrane)
   Genes: TAZ1